EMBL GEMs Actinomyces gerencseriae DSM 6844: Carbohydrates and related molecules
Organism: Actinomyces gerencseriae DSM 6844
5 reactions and 4 genes.
The model file names no subsystems; reactions are grouped by the subsystem or pathway that their identifiers have in BiGG, VMH, KEGG or MetaCyc, so a group may be only a fragment of its pathway.

- L-Arabinose + H+ + NADPH <-> NADP+ + L Arabinitol in the cytosol. Arabinose reductase (EC 1.1.1.2, 1.1.1.21), encoded by WP_026406585.1 or WP_026408244.1.
- H2O + Cellobiose -> 2 D-Glucose in the extracellular space. Beta glucosidase  cellobiose (EC 3.2.1.21, 3.2.1.74), encoded by WP_026407053.1.
- H2O + Alpha Methyl D glucoside -> D-Glucose + Methanol in the extracellular space. Beta glucosidase  methyl alpha D glucoside (EC 3.2.1.21), encoded by WP_026407053.1.
- H2O + Beta Methylglucoside -> D-Glucose + Methanol in the extracellular space. Beta glucosidase (EC 3.2.1.21), encoded by WP_026407053.1.
- 2 H2O + Dextrin -> 2 D-Glucose in the cytosol. Maltodextrin glucosidase  dextrin, encoded by WP_026407840.1.